AGORA2 Salmonella enterica subsp enterica serovar Newport str CVM 21550: Ubiquinone and other terpenoid-quinone biosynthesis
Organism: Salmonella enterica subsp enterica serovar Newport str CVM 21550
24 reactions and 19 genes.

1. oxidoreductase, EC 1.14.13.-
   2-Octaprenyl-3-methyl-6-methoxy-1,4-benzoquinone + NADPH + O2 → H2O + NADP+ + 2-Octaprenyl-3-methyl-5-hydroxy-6-methoxy-1,4-benzoquinone  (cytosol)
   Genes: 796733.3.2686_16.peg

2. 3-demethylubiquinone-9 3-o-methyltransferase, EC 2.1.1.64
   S-Adenosyl-L-methionine + 2-Octaprenyl-3-methyl-5-hydroxy-6-methoxy-1,4-benzoquinone ⇌ S-Adenosyl-L-homocysteine + Ubiquinone-8  (cytosol)
   Genes: 796733.3.22_11.peg or 796733.3.22_11.peg or 796733.3.2992_11.peg or 796733.3.2992_11.peg

3. S-adenosylmethione:2-demthylmenaquinone methyltransferase (menaquinone 8)
   2-Demethylmenaquinone 8 + S-Adenosyl-L-methionine ⇌ S-Adenosyl-L-homocysteine + H+ + Menaquinone 8  (cytosol)
   Genes: 796733.3.1987.peg

4. S-adenosylmethione:2-demthylmenaquinole methyltransferase (menaquinone 8), EC 2.1.1.163
   2-Demethylmenaquinol 8 + S-Adenosyl-L-methionine → S-Adenosyl-L-homocysteine + H+ + Menaquinol 8  (cytosol)

5. Chorismate pyruvate lyase, EC 4.1.3.40
   chorismate → 4-hydroxybenzoate + Pyruvate  (cytosol)
   Genes: 796733.3.2724_1.peg

6. Hydroxybenzoate octaprenyltransferase, EC 2.5.1.39
   4-hydroxybenzoate + all-trans-Octaprenyl diphosphate → 3-Octaprenyl-4-hydroxybenzoate + Diphosphate  (cytosol)
   Genes: 796733.3.2725_4.peg

7. Octaprenyl-hydroxybenzoate decarboxylase, EC 4.1.1.-
   3-Octaprenyl-4-hydroxybenzoate + H+ → 2-Octaprenylphenol + CO2  (cytosol)
   Genes: 796733.3.1995_6.peg

8. R04987, EC 1.14.13.-
   2-Octaprenylphenol + H+ + NADPH + O2 → 2-Octaprenyl-6-hydroxyphenol + H2O + NADP+  (cytosol)
   Genes: 796733.3.1074.peg

9. 2-octaprenyl-6-hydroxyphenol methylase, EC 2.1.1.222, 2.1.1.64
   2-Octaprenyl-6-hydroxyphenol + S-Adenosyl-L-methionine → 2-Octaprenyl-6-methoxyphenol + S-Adenosyl-L-homocysteine + H+  (cytosol)
   Genes: 796733.3.22_11.peg or 796733.3.22_11.peg or 796733.3.2992_11.peg or 796733.3.2992_11.peg

10. 2-octaprenyl-6-methoxyphenol hydroxylase, EC 1.14.13.-
   2-Octaprenyl-6-methoxyphenol + O2 → 2-Octaprenyl-6-methoxy-1,4-benzoquinone + H2O  (cytosol)
   Genes: 796733.3.1075.peg

11. 2-octaprenyl-6-methoxyphenol hydroxylase (anaerobic), EC 1.14.13.-
   2-Octaprenyl-6-methoxyphenol + 2 ATP + 3 H2O + NAD+ → 2-Octaprenyl-6-methoxy-1,4-benzoquinol + 2 ADP + 3 H+ + NADH + 2 phosphate  (cytosol)

12. 2-Octaprenyl-6-methoxy-benzoquinol methylase, EC 2.1.1.201
   2-Octaprenyl-6-methoxy-1,4-benzoquinol + S-Adenosyl-L-methionine → 2-Octaprenyl-3-methyl-6-methoxy- 1,4-benzoquinol + S-Adenosyl-L-homocysteine + H+  (cytosol)

13. 2-Octaprenyl-3-methyl-6-methoxy-1,4-benzoquinol hydroxylase (anaerobic), EC 1.14.13.-
   2-Octaprenyl-3-methyl-6-methoxy- 1,4-benzoquinol + 2 ATP + 3 H2O + NAD+ → 2-Octaprenyl-3-methyl-5-hydroxy-6-methoxy-1,4-benzoquinol + 2 ADP + 3 H+ + NADH + 2 phosphate  (cytosol)

14. 3-Dimethylubiquinonol 3-methyltransferase, EC 2.1.1.64
   2-Octaprenyl-3-methyl-5-hydroxy-6-methoxy-1,4-benzoquinol + S-Adenosyl-L-methionine → S-Adenosyl-L-homocysteine + H+ + Ubiquinol-8  (cytosol)

15. 2-Octaprenylphenol hydroxylase (anaerobic)
   2-Octaprenylphenol + 2 ATP + 3 H2O + NAD+ → 2-Octaprenyl-6-hydroxyphenol + 2 ADP + 3 H+ + NADH + 2 phosphate  (cytosol)

16. isochorismate synthase, EC 5.4.99.6
   chorismate ⇌ Isochorismate  (cytosol)
   Genes: 796733.3.56.peg

17. 2-succinyl-5-enolpyruvyl-6-hydroxy-3-cyclohexene-1-carboxylic-acid synthase, EC 2.2.1.9
   2-Oxoglutarate + H+ + Isochorismate → 2-Succinyl-5-enolpyruvyl-6-hydroxy-3-cyclohexene-1-carboxylate + CO2  (cytosol)
   Genes: 796733.3.55.peg

18. 2-succinyl-6-hydroxy-2,4-cyclohexadiene-1-carboxylate synthase, EC 4.2.99.20
   2-Succinyl-5-enolpyruvyl-6-hydroxy-3-cyclohexene-1-carboxylate → 2-Succinyl-6-hydroxy-2,4-cyclohexadiene-1-carboxylate + Pyruvate  (cytosol)
   Genes: 796733.3.54.peg

19. O-succinylbenzoate-CoA synthase, EC 4.2.1.-
   2-Succinyl-6-hydroxy-2,4-cyclohexadiene-1-carboxylate → H2O + o-Succinylbenzoate  (cytosol)
   Genes: 796733.3.52.peg

20. o-succinylbenzoate-CoA ligase, EC 6.2.1.26
   ATP + CoA + o-Succinylbenzoate → AMP + Diphosphate + O-Succinylbenzoyl-CoA  (cytosol)
   Genes: 796733.3.51.peg

21. 1,4-dihydroxy-2-naphthoyl-CoA synthase
   H+ + O-Succinylbenzoyl-CoA → 1,4-Dihydroxy-2-naphthoyl-CoA + H2O  (cytosol)
   Genes: SEEN550_RS07485 or SEEN550_RS03275

22. 1,4-dihydroxy-2-naphthoyl-CoA hydrolase
   1,4-Dihydroxy-2-naphthoyl-CoA + H2O → CoA + 1,4-Dihydroxy-2-naphthoate + H+  (cytosol)
   Genes: 796733.3.3815.peg

23. 1,4-dihydroxy-2-naphthoate octaprenyltransferase
   1,4-Dihydroxy-2-naphthoate + all-trans-Octaprenyl diphosphate → 2-Demethylmenaquinone 8 + CO2 + H+ + Diphosphate  (cytosol)
   Genes: 796733.3.2151.peg

24. naphthoate synthase, EC 4.1.3.36
   O-Succinylbenzoyl-CoA → CoA + 1,4-Dihydroxy-2-naphthoate  (cytosol)
   Genes: 796733.3.53.peg

Genes: 796733.3.2686_16.peg, 796733.3.1075.peg, 796733.3.1987.peg, 796733.3.2724_1.peg, 796733.3.2151.peg, SEEN550_RS07485, SEEN550_RS03275, 796733.3.22_11.peg, 796733.3.2992_11.peg, 796733.3.2725_4.peg, 796733.3.56.peg, 796733.3.3815.peg, 796733.3.1074.peg, 796733.3.53.peg, 796733.3.1995_6.peg, 796733.3.55.peg, 796733.3.54.peg, 796733.3.51.peg, 796733.3.52.peg